Pathway: Protein export - Methanoculleus bourgensis MS2
KEGG pathway mbg03060
Organism: Methanoculleus bourgensis MS2 (Prokaryotes > Archaea > Methanobacteriota > Methanoculleus)
Derived from the reference map by orthology, which does not show that the pathway is active here.
Class: Genetic Information Processing > Folding, sorting and degradation

Genes:
  secY (BN140_1701): Preprotein translocase subunit secY [K03076]
  secD (BN140_1943): preprotein translocase subunit SecD [K03072]
  secF (BN140_1944): preprotein translocase subunit SecF [K03074]
  BN140_0302: Signal recognition 54 kDa protein [K03106; EC 3.6.5.4]
  ftsY (BN140_0301): cell division protein FtsY [K03110]
  BN140_0191: preprotein translocase subunit SecE [K07342]
  BN140_3012: signal recognition particle, subunit SRP19 (srp19) [K03105]
  BN140_0223: signal peptidase, endoplasmic reticulum-type [K13280; EC 3.4.21.89]
